Pathway: Fatty acid metabolism - Bifidobacterium animalis subsp. lactis Bl-04
KEGG pathway blc01212
Organism: Bifidobacterium animalis subsp. lactis Bl-04 (Prokaryotes > Bacteria > Actinomycetota > Bifidobacterium)
The steps and any description are KEGG's general ones. This genome's genes are matched to them by orthology.
Class: Pathway map

## Fatty acid biosynthesis, elongation (module M00083, complete in this genome)
(1) Acetyl-[acyl-carrier protein] + Malonyl-[acyl-carrier protein] => Acetoacetyl-[acp]. Acetyl-[acyl-carrier protein] + Malonyl-[acyl-carrier protein] <=> Acetoacetyl-[acp] + CO2 + Acyl-carrier protein (R04355, EC 2.3.1.-). Catalysed by fatty acid synthase, bacteria type: Balac_0317.
(2) Acetoacetyl-[acp] => (3R)-3-Hydroxybutanoyl-[acyl-carrier protein]. (3R)-3-Hydroxybutanoyl-[acyl-carrier protein] + NADP+ <=> Acetoacetyl-[acp] + NADPH + H+ (R04533, EC 2.3.1.-). Catalysed by fatty acid synthase, bacteria type: Balac_0317.
(3) (3R)-3-Hydroxybutanoyl-[acyl-carrier protein] => But-2-enoyl-[acyl-carrier protein]. (3R)-3-Hydroxybutanoyl-[acyl-carrier protein] <=> But-2-enoyl-[acyl-carrier protein] + H2O (R04428, EC 2.3.1.-). Catalysed by fatty acid synthase, bacteria type: Balac_0317.
(4) But-2-enoyl-[acyl-carrier protein] => Butyryl-[acp]. Butyryl-[acp] + NAD+ <=> But-2-enoyl-[acyl-carrier protein] + NADH + H+ (R04429, EC 2.3.1.-). Catalysed by fatty acid synthase, bacteria type: Balac_0317.
(5) Butyryl-[acp] + Malonyl-[acyl-carrier protein] => 3-Oxohexanoyl-[acp]. Butyryl-[acp] + Malonyl-[acyl-carrier protein] <=> 3-Oxohexanoyl-[acp] + CO2 + Acyl-carrier protein (R04952, EC 2.3.1.-). Catalysed by fatty acid synthase, bacteria type: Balac_0317.
(6) 3-Oxohexanoyl-[acp] => (3R)-3-Hydroxyhexanoyl-[acyl-carrier protein]. (3R)-3-Hydroxyhexanoyl-[acyl-carrier protein] + NADP+ <=> 3-Oxohexanoyl-[acp] + NADPH + H+ (R04953, EC 2.3.1.-). Catalysed by fatty acid synthase, bacteria type: Balac_0317.
(7) (3R)-3-Hydroxyhexanoyl-[acyl-carrier protein] => trans-Hex-2-enoyl-[acp]. (3R)-3-Hydroxyhexanoyl-[acyl-carrier protein] <=> trans-Hex-2-enoyl-[acp] + H2O (R04954, EC 2.3.1.-). Catalysed by fatty acid synthase, bacteria type: Balac_0317.
(8) trans-Hex-2-enoyl-[acp] => Hexanoyl-[acp]. Hexanoyl-[acp] + NAD+ <=> trans-Hex-2-enoyl-[acp] + NADH + H+ (R04955, EC 2.3.1.-). Catalysed by fatty acid synthase, bacteria type: Balac_0317.
(9) Hexanoyl-[acp] + Malonyl-[acyl-carrier protein] => 3-Oxooctanoyl-[acp]. Hexanoyl-[acp] + Malonyl-[acyl-carrier protein] <=> 3-Oxooctanoyl-[acp] + CO2 + Acyl-carrier protein (R04957, EC 2.3.1.-). Catalysed by fatty acid synthase, bacteria type: Balac_0317.
(10) 3-Oxooctanoyl-[acp] => (3R)-3-Hydroxyoctanoyl-[acyl-carrier protein]. (3R)-3-Hydroxyoctanoyl-[acyl-carrier protein] + NADP+ <=> 3-Oxooctanoyl-[acp] + NADPH + H+ (R04536, EC 2.3.1.-). Catalysed by fatty acid synthase, bacteria type: Balac_0317.
(11) (3R)-3-Hydroxyoctanoyl-[acyl-carrier protein] => trans-Oct-2-enoyl-[acp]. (3R)-3-Hydroxyoctanoyl-[acyl-carrier protein] <=> trans-Oct-2-enoyl-[acp] + H2O (R04537, EC 2.3.1.-). Catalysed by fatty acid synthase, bacteria type: Balac_0317.
(12) trans-Oct-2-enoyl-[acp] => Octanoyl-[acp]. Octanoyl-[acp] + NAD+ <=> trans-Oct-2-enoyl-[acp] + NADH + H+ (R04958, EC 2.3.1.-). Catalysed by fatty acid synthase, bacteria type: Balac_0317.
(13) Octanoyl-[acp] + Malonyl-[acyl-carrier protein] => 3-Oxodecanoyl-[acp]. Octanoyl-[acp] + Malonyl-[acyl-carrier protein] <=> 3-Oxodecanoyl-[acp] + CO2 + Acyl-carrier protein (R04960, EC 2.3.1.-). Catalysed by fatty acid synthase, bacteria type: Balac_0317.
(14) 3-Oxodecanoyl-[acp] => (3R)-3-Hydroxydecanoyl-[acyl-carrier protein]. (3R)-3-Hydroxydecanoyl-[acyl-carrier protein] + NADP+ <=> 3-Oxodecanoyl-[acp] + NADPH (R04534, EC 2.3.1.-). Catalysed by fatty acid synthase, bacteria type: Balac_0317.
(15) (3R)-3-Hydroxydecanoyl-[acyl-carrier protein] => trans-Dec-2-enoyl-[acp]. (3R)-3-Hydroxydecanoyl-[acyl-carrier protein] <=> trans-Dec-2-enoyl-[acp] + H2O (R04535, EC 2.3.1.-). Catalysed by fatty acid synthase, bacteria type: Balac_0317.
(16) trans-Dec-2-enoyl-[acp] => Decanoyl-[acp]. Decanoyl-[acp] + NAD+ <=> trans-Dec-2-enoyl-[acp] + NADH + H+ (R04961, EC 2.3.1.-). Catalysed by fatty acid synthase, bacteria type: Balac_0317.
(17) Decanoyl-[acp] + Malonyl-[acyl-carrier protein] => 3-Oxododecanoyl-[acp]. Decanoyl-[acp] + Malonyl-[acyl-carrier protein] <=> 3-Oxododecanoyl-[acp] + CO2 + Acyl-carrier protein (R04963, EC 2.3.1.-). Catalysed by fatty acid synthase, bacteria type: Balac_0317.
(18) 3-Oxododecanoyl-[acp] => (3R)-3-Hydroxydodecanoyl-[acyl-carrier protein]. (3R)-3-Hydroxydodecanoyl-[acyl-carrier protein] + NADP+ <=> 3-Oxododecanoyl-[acp] + NADPH + H+ (R04964, EC 2.3.1.-). Catalysed by fatty acid synthase, bacteria type: Balac_0317.
(19) (3R)-3-Hydroxydodecanoyl-[acyl-carrier protein] => trans-Dodec-2-enoyl-[acp]. (3R)-3-Hydroxydodecanoyl-[acyl-carrier protein] <=> trans-Dodec-2-enoyl-[acp] + H2O (R04965, EC 2.3.1.-). Catalysed by fatty acid synthase, bacteria type: Balac_0317.
(20) trans-Dodec-2-enoyl-[acp] => Dodecanoyl-[acyl-carrier protein]. Dodecanoyl-[acyl-carrier protein] + NAD+ <=> trans-Dodec-2-enoyl-[acp] + NADH + H+ (R04724, EC 2.3.1.-). Catalysed by fatty acid synthase, bacteria type: Balac_0317.
(21) Dodecanoyl-[acyl-carrier protein] + Malonyl-[acyl-carrier protein] => 3-Oxotetradecanoyl-[acp]. Dodecanoyl-[acyl-carrier protein] + Malonyl-[acyl-carrier protein] <=> 3-Oxotetradecanoyl-[acp] + CO2 + Acyl-carrier protein (R04726, EC 2.3.1.-). Catalysed by fatty acid synthase, bacteria type: Balac_0317.
(22) 3-Oxotetradecanoyl-[acp] => (3R)-3-Hydroxytetradecanoyl-[acyl-carrier protein]. (3R)-3-Hydroxytetradecanoyl-[acyl-carrier protein] + NADP+ <=> 3-Oxotetradecanoyl-[acp] + NADPH + H+ (R04566, EC 2.3.1.-). Catalysed by fatty acid synthase, bacteria type: Balac_0317.
(23) (3R)-3-Hydroxytetradecanoyl-[acyl-carrier protein] => trans-Tetradec-2-enoyl-[acp]. (3R)-3-Hydroxytetradecanoyl-[acyl-carrier protein] <=> trans-Tetradec-2-enoyl-[acp] + H2O (R04568, EC 2.3.1.-). Catalysed by fatty acid synthase, bacteria type: Balac_0317.
(24) trans-Tetradec-2-enoyl-[acp] => Tetradecanoyl-[acp]. Tetradecanoyl-[acp] + NAD+ <=> trans-Tetradec-2-enoyl-[acp] + NADH + H+ (R04966, EC 2.3.1.-). Catalysed by fatty acid synthase, bacteria type: Balac_0317.
(25) Tetradecanoyl-[acp] + Malonyl-[acyl-carrier protein] => 3-Oxohexadecanoyl-[acp]. Tetradecanoyl-[acp] + Malonyl-[acyl-carrier protein] <=> 3-Oxohexadecanoyl-[acp] + CO2 + Acyl-carrier protein (R04968, EC 2.3.1.-). Catalysed by fatty acid synthase, bacteria type: Balac_0317.
(26) 3-Oxohexadecanoyl-[acp] => (3R)-3-Hydroxypalmitoyl-[acyl-carrier protein]. (3R)-3-Hydroxypalmitoyl-[acyl-carrier protein] + NADP+ <=> 3-Oxohexadecanoyl-[acp] + NADPH + H+ (R04543, EC 2.3.1.-). Catalysed by fatty acid synthase, bacteria type: Balac_0317.
(27) (3R)-3-Hydroxypalmitoyl-[acyl-carrier protein] => trans-Hexadec-2-enoyl-[acp]. (3R)-3-Hydroxypalmitoyl-[acyl-carrier protein] <=> trans-Hexadec-2-enoyl-[acp] + H2O (R04544, EC 2.3.1.-). Catalysed by fatty acid synthase, bacteria type: Balac_0317.
(28) trans-Hexadec-2-enoyl-[acp] => Hexadecanoyl-[acp]. Hexadecanoyl-[acp] + NAD+ <=> trans-Hexadec-2-enoyl-[acp] + NADH + H+ (R04969, EC 2.3.1.-). Catalysed by fatty acid synthase, bacteria type: Balac_0317.

## Fatty acid biosynthesis, initiation (module M00082, partly present)
(1) Acetyl-CoA => Malonyl-CoA. ATP + Acetyl-CoA + HCO3- <=> ADP + Orthophosphate + Malonyl-CoA (R00742, EC 6.4.1.2). Catalysed by acetyl-CoA/propionyl-CoA/long-chain acyl-CoA carboxylase, biotin carboxylase, biotin carboxyl carrier protein: Balac_0141, Balac_0315.
(2) Malonyl-CoA => Malonyl-[acyl-carrier protein]. Malonyl-CoA + Acyl-carrier protein <=> CoA + Malonyl-[acyl-carrier protein] (R01626, EC 2.3.1.-). Catalysed by fatty acid synthase, bacteria type: Balac_0317.
(3) From the substrate of step 1: Acetyl-CoA => Acetyl-[acyl-carrier protein]. Acetyl-CoA + Acyl-carrier protein <=> CoA + Acetyl-[acyl-carrier protein] (R01624, EC 2.3.1.-). Catalysed by fatty acid synthase, bacteria type: Balac_0317.
(4) Acetyl-[acyl-carrier protein] + Malonyl-[acyl-carrier protein] => Acetoacetyl-[acp]. Reaction R04355 (Balac_0317), as in step 1 of module M00083.

## Further reactions
  Hexadecanoic acid => Palmitoyl-CoA. ATP + Hexadecanoic acid + CoA <=> AMP + Palmitoyl-CoA + Diphosphate (R01280, EC 6.2.1.3). Catalysed by long-chain-fatty-acid---CoA ligase: long-chain-fatty-acid--CoA ligase (Balac_0678), Balac_0771, Balac_0903, Balac_1406.
  Hexadecanoyl-[acp] => 3-Oxostearoyl-[acp]. Hexadecanoyl-[acp] + Malonyl-[acyl-carrier protein] <=> 3-Oxostearoyl-[acp] + Acyl-carrier protein + CO2 (R07762, EC 2.3.1.-). Catalysed by fatty acid synthase, bacteria type: Balac_0317.
  3-Oxostearoyl-[acp] => (3R)-3-Hydroxyoctadecanoyl-[acyl-carrier protein]. 3-Oxostearoyl-[acp] + NADPH + H+ <=> (3R)-3-Hydroxyoctadecanoyl-[acyl-carrier protein] + NADP+ (R07763, EC 2.3.1.-). Catalysed by fatty acid synthase, bacteria type: Balac_0317.
  (3R)-3-Hydroxyoctadecanoyl-[acyl-carrier protein] => (2E)-Octadecenoyl-[acp]. (3R)-3-Hydroxyoctadecanoyl-[acyl-carrier protein] <=> (2E)-Octadecenoyl-[acp] + H2O (R07764, EC 2.3.1.-). Catalysed by fatty acid synthase, bacteria type: Balac_0317.
  (2E)-Octadecenoyl-[acp] => Octadecanoyl-[acyl-carrier protein]. (2E)-Octadecenoyl-[acp] + NADH + H+ <=> Octadecanoyl-[acyl-carrier protein] + NAD+ (R07765, EC 2.3.1.-). Catalysed by fatty acid synthase, bacteria type: Balac_0317.
  Hexadecanoyl-[acp] => Palmitoyl-CoA. Hexadecanoyl-[acp] + CoA <=> Palmitoyl-CoA + Acyl-carrier protein (R10700, EC 2.3.1.-). Catalysed by fatty acid synthase, bacteria type: Balac_0317.

## Modules complete in this genome
  beta-Oxidation, acyl-CoA synthesis (M00086)
  Fatty acid biosynthesis, elongation (M00083)
